One subsystem of blankName (saracardoso/Metabolic_Models), a genome-scale metabolic model of Homo sapiens: 4034 reactions and 586 genes (part 12 of 21).

2077. MAR05346
   PPi [cytosol] <-> PPi [peroxisome]
   Evidence: PMID 3031070, 6253473

2078. MAR05362
   propanoyl-CoA [cytosol] -> propanoyl-CoA [peroxisome] Closed in the default model.

2079. MAR05453
   Na+ [cytosol] -> Na+ [peroxisome] Closed in the default model.

2080. MAR07590
   acylglycerone-phosphate [cytosol] <-> acylglycerone-phosphate [peroxisome]

2081. MAR07596
   alkyl-glycerone-3-phosphate [cytosol] <-> alkyl-glycerone-3-phosphate [peroxisome]

2082. MAR07707
   glyoxalate [cytosol] -> glyoxalate [peroxisome] Closed in the default model.

2083. MAR07771
   NAD+ [peroxisome] -> NAD+ [cytosol] Closed in the default model.

2084. MAR07775
   NADH [cytosol] -> NADH [peroxisome] Closed in the default model.

2085. MAR07777
   NADP+ [peroxisome] -> NADP+ [cytosol]

2086. MAR07779
   NADPH [cytosol] -> NADPH [peroxisome]

2087. MAR07782
   ADP [cytosol] -> ADP [peroxisome] Closed in the default model.

2088. MAR07783
   AMP [cytosol] -> AMP [peroxisome] Closed in the default model.

2089. MAR07785
   ATP [cytosol] -> ATP [peroxisome] Closed in the default model.

2090. MAR07788
   FADH2 [cytosol] -> FADH2 [peroxisome] Closed in the default model.

2091. MAR07790
   FAD [cytosol] -> FAD [peroxisome] Closed in the default model.

2092. MAR08020
   1-piperideine-6-carboxylate [cytosol] -> 1-piperideine-6-carboxylate [peroxisome] Closed in the default model.

2093. MAR08359
   acetaldehyde [cytosol] -> acetaldehyde [peroxisome] Closed in the default model.

2094. MAR08414
   O2- [cytosol] <-> O2- [peroxisome]

2095. MAR08754
   hypoxanthine [cytosol] -> hypoxanthine [peroxisome] Closed in the default model.

2096. MAR08756
   ethanol [cytosol] -> ethanol [peroxisome] Closed in the default model.

2097. MAR08860
   urate [peroxisome] -> urate [cytosol] Closed in the default model.

2098. MAR08926
   NH3 [cytosol] <-> NH3 [peroxisome]

2099. MAR09181
   D-arginine [cytosol] <-> D-arginine [peroxisome]

2100. MAR09679
   acetate [peroxisome] -> acetate [cytosol] Closed in the default model.

2101. MAR09680
   OAA [peroxisome] <-> OAA [cytosol]

2102. Transport of Oxaloacetate, Proton Symport
   H+ [cytosol] + OAA [cytosol] -> H+ [extracellular] + OAA [extracellular]
   Evidence: PMID 10722937 Closed in the default model.

2103. MAR01090
   acetyl-CoA [cytosol] <-> acetyl-CoA [nucleus]

2104. MAR01095
   H+ [cytosol] <-> H+ [nucleus]

2105. MAR04274
   deamido-NAD [cytosol] <-> deamido-NAD [nucleus]

2106. MAR04277
   NH3 [cytosol] <-> NH3 [nucleus]

2107. MAR04535
   CMP-N-acetylneuraminate [cytosol] <-> CMP-N-acetylneuraminate [nucleus]
   Genes: SLC35A1

2108. MAR04893
   H2O [cytosol] -> H2O [nucleus] Closed in the default model.

2109. MAR04904
   O2 [cytosol] <-> O2 [nucleus]

2110. MAR04916
   CoA [cytosol] <-> CoA [nucleus]
   Evidence: PMID 14598172

2111. MAR05422
   PPi [cytosol] <-> PPi [nucleus]

2112. MAR05423
   CTP [cytosol] <-> CTP [nucleus]

2113. MAR06617
   thioredoxin [cytosol] <-> thioredoxin [nucleus]

2114. MAR06619
   oxidized thioredoxin [cytosol] <-> oxidized thioredoxin [nucleus]

2115. MAR07653
   5-pp-inspP5 [cytosol] -> 5-pp-inspP5 [nucleus] Closed in the default model.

2116. MAR07664
   biocytin [cytosol] -> biocytin [nucleus] Closed in the default model.

2117. MAR07712
   AMP [cytosol] <-> AMP [nucleus]

2118. MAR07763
   H2O2 [cytosol] <-> H2O2 [nucleus]

2119. MAR07764
   Pi [cytosol] -> Pi [nucleus] Closed in the default model.

2120. MAR07765
   SAM [cytosol] <-> SAM [nucleus]

2121. MAR07767
   SAH [cytosol] <-> SAH [nucleus]

2122. MAR07773
   NAD+ [cytosol] <-> NAD+ [nucleus]

2123. MAR07786
   ATP [cytosol] <-> ATP [nucleus]

2124. MAR07792
   GTP [cytosol] <-> GTP [nucleus]

2125. MAR07795
   ITP [cytosol] -> ITP [nucleus] Closed in the default model.

2126. MAR07796
   UTP [cytosol] <-> UTP [nucleus]
   Genes: (NUP160 and NUP133 and NUP37 and NUP98 and NUP107 and NUP43 and NUP85) or NUP50 or NUP188 or NUP93 or NUP88 or NUP155 or NUP153 or NUP214 or NUP210 or NUP42 or NUP54 or NUP58 or NUP210L or RANBP2 or NUP205 or NUP35 or NUP62CL or NUP62 or LENG9

2127. MAR07855
   dITP [cytosol] -> dITP [nucleus] Closed in the default model.

2128. MAR07857
   dTTP [cytosol] -> dTTP [nucleus] Closed in the default model.

2129. MAR07860
   dCTP [cytosol] <-> dCTP [nucleus]

2130. MAR07877
   dIDP [cytosol] -> dIDP [nucleus] Closed in the default model.

2131. MAR08028
   [protein]-N6,N6,N6-trimethyl-L-lysine [nucleus] -> [protein]-N6,N6,N6-trimethyl-L-lysine [endoplasmic reticulum]

2132. MAR08082
   cGMP [cytosol] -> cGMP [nucleus] Closed in the default model.

2133. MAR08412
   O2- [cytosol] <-> O2- [nucleus]

2134. MAR08639
   DNA [cytosol] <-> DNA [nucleus]
   Genes: NUP160 and TPR and NDC1 and NUP133 and NUP37 and SEH1L and NUP50 and AAAS and NUP188 and RAE1 and NUP93 and NUP88 and NUP98 and NUP107 and NUP155 and GLE1 and NUP43 and NUP153 and NUP85 and NUP214 and NUP210 and NUP42 and NUP54 and NUP58 and RANBP2 and AHCTF1 and NUP205 and SEC13 and DDX19B and NUP35 and POM121 and NUP62

2135. MAR08789
   nicotinamide D-ribonucleotide [cytosol] -> nicotinamide D-ribonucleotide [nucleus] Closed in the default model.

2136. MAR08837
   phosphatidylinositol-4,5-bisphosphate [cytosol] <-> phosphatidylinositol-4,5-bisphosphate [nucleus]

2137. MAR08838
   1-phosphatidyl-1D-myo-inositol-4-phosphate [cytosol] -> 1-phosphatidyl-1D-myo-inositol-4-phosphate [nucleus] Closed in the default model.

2138. MAR08839
   1D-myo-inositol-1,3,4,5,6-pentakisphosphate [cytosol] -> 1D-myo-inositol-1,3,4,5,6-pentakisphosphate [nucleus] Closed in the default model.

2139. MAR08840
   1D-myo-inositol-1,3,4,6-tetrakisphosphate [cytosol] -> 1D-myo-inositol-1,3,4,6-tetrakisphosphate [nucleus] Closed in the default model.

2140. MAR08841
   1D-myo-inositol-1,4-bisphosphate [cytosol] -> 1D-myo-inositol-1,4-bisphosphate [nucleus] Closed in the default model.

2141. MAR08842
   inositol-1-phosphate [cytosol] -> inositol-1-phosphate [nucleus] Closed in the default model.

2142. MAR08843
   myo-inositol-hexakisphosphate [cytosol] -> myo-inositol-hexakisphosphate [nucleus] Closed in the default model.

2143. MAR08844
   1D-myo-inositol-bisdiphosphate-tetrakisphosphate [cytosol] -> 1D-myo-inositol-bisdiphosphate-tetrakisphosphate [nucleus] Closed in the default model.

2144. MAR08845
   triphosphate [cytosol] <-> triphosphate [nucleus]

2145. MAR08909
   IDP [cytosol] -> IDP [nucleus] Closed in the default model.

2146. MAR09673
   tetrahydrobiopterin [nucleus] <-> tetrahydrobiopterin [cytosol]

2147. Transport of 5,6,7,8-Tetrahydrobiopterin
   tetrahydrobiopterin [cytosol] <-> tetrahydrobiopterin [extracellular]
   Evidence: PMID 24870542

2148. MAR09674
   1,2-diacylglycerol-LD-TAG pool [nucleus] -> 1,2-diacylglycerol-LD-TAG pool [cytosol] Closed in the default model.

2149. Diacylglycerol Transport, EC 2.7.1.107
   1,2-diacylglycerol-LD-TAG pool [extracellular] <-> 1,2-diacylglycerol-LD-TAG pool [cytosol]

2150. MAR00791
   D-galactosyl-N-acylsphingosine [cytosol] -> D-galactosyl-N-acylsphingosine [lysosome] Closed in the default model.

2151. MAR00796
   SM pool [cytosol] -> SM pool [lysosome] Closed in the default model.

2152. MAR05249
   SM pool [lysosome] -> SM pool [endoplasmic reticulum] Closed in the default model.

2153. MAR00798
   sphingosine [cytosol] <-> sphingosine [lysosome]

2154. MAR00802
   globotriaosylceramide [cytosol] <-> globotriaosylceramide [lysosome]

2155. MAR00831
   GM1 [cytosol] -> GM1 [lysosome] Closed in the default model.

2156. MAR00913
   psychosine [cytosol] -> psychosine [lysosome] Closed in the default model.

2157. MAR00929
   PAPS [cytosol] -> PAPS [lysosome] Closed in the default model.

2158. MAR02087
   4-hydroxy-17beta-estradiol [cytosol] -> 4-hydroxy-17beta-estradiol [lysosome] Closed in the default model.

2159. MAR02090
   17beta-estradiol-3,4-semiquinone [cytosol] -> 17beta-estradiol-3,4-semiquinone [lysosome] Closed in the default model.

2160. MAR02101
   17beta-estradiol-2,3-semiquinone [cytosol] -> 17beta-estradiol-2,3-semiquinone [lysosome] Closed in the default model.

2161. MAR03987
   chitobiose [extracellular] -> chitobiose [lysosome]
   Evidence: PMID 17267599

2162. MAR04887
   H2O [cytosol] -> H2O [lysosome]
   Evidence: PMID 3888072, 4684694

2163. MAR04907
   ADP [lysosome] + ATP [cytosol] -> ADP [cytosol] + ATP [lysosome]
   Genes: NME1-NME2 or NME3 or NME4 or NME5 or NME7 or AK9 or NME6 or NME1 or NME2
   Evidence: PMID 1459, 18406340, 8132483, 14598172 Closed in the default model.

2164. MAR04962
   N-acetylglucosamine [lysosome] -> N-acetylglucosamine [cytosol]
   Evidence: PMID 3988731, 6706970, 7050120

2165. MAR04960
   N-acetylglucosamine [cytosol] -> N-acetylglucosamine [endoplasmic reticulum]
   Evidence: PMID 3988731, 6706970, 7050120 Closed in the default model.

2166. MAR05047
   Pi [lysosome] -> Pi [cytosol]
   Genes: SLC25A19
   Evidence: PMID 8691743

2167. MAR05048
   arginine [lysosome] -> arginine [cytosol]
   Genes: SLC36A1
   Evidence: PMID 17466261, 7718542, 10049700, 10072483, 10391915, 10574970, 11004451, 11311135, 11389679, 11557028, 11564694, 11742812, 11827462, 12117417, 12824232, 14574404, 14770310, 7690540, 9751058, 9759917, 12883891, 16288981, 1904693, 4424190, 6432599, 9868191, 15465786, 16082501 Closed in the default model.

2168. MAR05049
   asparagine [lysosome] -> asparagine [cytosol]
   Genes: SLC36A1
   Evidence: PMID 11452978 Closed in the default model.

2169. MAR05050
   aspartate [lysosome] -> aspartate [cytosol]
   Genes: SLC36A1 Closed in the default model.

2170. MAR05051
   cysteine [lysosome] -> cysteine [cytosol]
   Genes: SLC36A1
   Evidence: PMID 911815 Closed in the default model.

2171. MAR05052
   glutamine [lysosome] -> glutamine [cytosol]
   Genes: SLC36A1
   Evidence: PMID 11311135, 11742806, 15280038, 16785209, 9829974 Closed in the default model.

2172. MAR05053
   glycine [lysosome] -> glycine [cytosol]
   Genes: SLC36A1
   Evidence: PMID 16171773, 911815

2173. MAR05054
   histidine [lysosome] -> histidine [cytosol]
   Genes: SLC36A1
   Evidence: PMID 14770310, 11004451, 15465786, 16082501, 17466261, 7718542, 10049700, 10072483, 10391915, 10574970, 11311135, 11389679, 11557028, 11564694, 11742812, 11827462, 12117417, 12824232, 14574404, 7690540, 9751058, 9759917, 12883891, 16288981, 1904693, 4424190, 6432599, 9868191 Closed in the default model.

2174. MAR05055
   leucine [lysosome] -> leucine [cytosol]
   Genes: SLC36A1
   Evidence: PMID 911815, 12930836, 16288981 Closed in the default model.

2175. MAR05056
   lysine [lysosome] -> lysine [cytosol]
   Genes: SLC36A1
   Evidence: PMID 17466261, 7718542, 10049700, 10072483, 10391915, 10574970, 11004451, 11311135, 11389679, 11557028, 11564694, 11742812, 11827462, 12117417, 12824232, 14574404, 14770310, 7690540, 9751058, 9759917, 12883891, 16288981, 1904693, 4424190, 6432599, 9868191, 15465786, 16082501 Closed in the default model.

2176. MAR05057
   methionine [lysosome] -> methionine [cytosol]
   Genes: SLC36A1
   Evidence: PMID 12930836, 16288981, 911815, 10049700, 10574970, 11389679, 11557028, 11564694, 12824232, 14574404 Closed in the default model.

2177. MAR05058
   phenylalanine [lysosome] -> phenylalanine [cytosol]
   Genes: SLC36A1
   Evidence: PMID 10049700, 10574970, 11389679, 11557028, 11564694, 12824232, 14574404 Closed in the default model.

2178. MAR05059
   proline [lysosome] -> proline [cytosol]
   Genes: SLC36A1
   Evidence: PMID 11004451, 911815 Closed in the default model.

2179. MAR05060
   serine [lysosome] -> serine [cytosol]
   Genes: SLC36A1
   Evidence: PMID 11004451, 911815 Closed in the default model.

2180. MAR05061
   tryptophan [lysosome] -> tryptophan [cytosol]
   Genes: SLC36A1 Closed in the default model.

2181. MAR05062
   tyrosine [lysosome] -> tyrosine [cytosol]
   Genes: OCA2 or SLC36A1
   Evidence: PMID 12930836, 16288981, 911815, 10049700, 10574970, 11389679, 11557028, 11564694, 12824232, 14574404 Closed in the default model.

2182. MAR05063
   valine [lysosome] -> valine [cytosol]
   Genes: SLC36A1 Closed in the default model.

2183. MAR05064
   alanine [lysosome] -> alanine [cytosol]
   Genes: SLC36A1
   Evidence: PMID 4684694, 911815 Closed in the default model.

2184. MAR05065
   isoleucine [lysosome] -> isoleucine [cytosol]
   Genes: SLC36A1
   Evidence: PMID 11004451, 11078698, 11311135, 11742806, 16785209, 911815 Closed in the default model.

2185. MAR05066
   threonine [lysosome] -> threonine [cytosol]
   Genes: SLC36A1
   Evidence: PMID 911815 Closed in the default model.

2186. MAR05067
   glutamate [lysosome] -> glutamate [cytosol]
   Genes: SLC36A1

2187. MAR05226
   GM2A [cytosol] -> GM2A [lysosome] Closed in the default model.

2188. MAR05228
   apocytochrome-C [cytosol] -> apocytochrome-C [lysosome] Closed in the default model.

2189. MAR05230
   LPL [cytosol] -> LPL [lysosome] Closed in the default model.

2190. MAR07199
   [protein]-L-serine [cytosol] -> [protein]-L-serine [lysosome] Closed in the default model.

2191. MAR07198
   [protein]-L-serine [lysosome] <-> [protein]-L-serine [endoplasmic reticulum]

2192. MAR07432
   [protein]-L-serine [Golgi apparatus] <-> [protein]-L-serine [lysosome]

2193. MAR07252
   D-xylose [lysosome] -> D-xylose [cytosol]

2194. MAR08867
   D-xylose [cytosol] <-> D-xylose [extracellular]
   Genes: SLC2A3

2195. MAR07283
   [protein]-L-asparagine [cytosol] -> [protein]-L-asparagine [lysosome] Closed in the default model.

2196. MAR07284
   [protein]-L-asparagine [lysosome] <-> [protein]-L-asparagine [endoplasmic reticulum]

2197. MAR07430
   mannose [lysosome] -> mannose [cytosol]

2198. MAR04973
   mannose [cytosol] <-> mannose [extracellular]
   Genes: SLC2A3 or SLC2A1 or SLC2A2
   Evidence: PMID 12750891

2199. MAR04975
   mannose [extracellular] + Na+ [extracellular] -> mannose [cytosol] + Na+ [cytosol]
   Genes: SLC5A9 Closed in the default model.

2200. MAR07470
   UDP-N-acetyl-D-galactosamine [cytosol] <-> UDP-N-acetyl-D-galactosamine [lysosome]

2201. MAR07711
   AMP [cytosol] -> AMP [lysosome] Closed in the default model.

2202. MAR07720
   CMP [cytosol] -> CMP [lysosome] Closed in the default model.

2203. MAR07724
   dTMP [cytosol] -> dTMP [lysosome] Closed in the default model.

2204. MAR07730
   CoA [cytosol] -> CoA [lysosome] Closed in the default model.

2205. MAR07732
   dephospho-CoA [cytosol] -> dephospho-CoA [lysosome] Closed in the default model.

2206. MAR07762
   H2O2 [cytosol] -> H2O2 [lysosome] Closed in the default model.

2207. MAR07799
   ATP [cytosol] + 3 H+ [cytosol] + H2O [cytosol] -> ADP [cytosol] + 4 H+ [lysosome] + Pi [cytosol]
   Genes: ATP6V0A1 or ATP6V1H or ATP6AP1 or ATP6V0A4 or TCIRG1 or ATP6V0B or ATP6V0D2 or ATP6V0D1 or ATP6V0A2 or ATP6V0C Closed in the default model.

2208. MAR07907
   de-Fuc form of PA6 [extracellular] -> de-Fuc form of PA6 [lysosome] Closed in the default model.

2209. MAR07927
   10-formyl-THF [cytosol] <-> 10-formyl-THF [lysosome]

2210. MAR08118
   pentaglutamyl-folate(DHF) [cytosol] -> pentaglutamyl-folate(DHF) [lysosome] Closed in the default model.

2211. MAR08131
   dihydrofolate [cytosol] <-> dihydrofolate [lysosome]

2212. MAR08196
   beta-GalNAc-globoside [cytosol] -> beta-GalNAc-globoside [lysosome] Closed in the default model.

2213. MAR08200
   alpha-GalNAc-globoside [cytosol] <-> alpha-GalNAc-globoside [lysosome]

2214. MAR08203
   globoside [cytosol] -> globoside [lysosome] Closed in the default model.

2215. MAR08208
   sulfatide galactocerebroside [cytosol] -> sulfatide galactocerebroside [lysosome] Closed in the default model.

2216. MAR08216
   digalactosylceramide [cytosol] -> digalactosylceramide [lysosome] Closed in the default model.

2217. MAR08370
   N-acetylgalactosamine [lysosome] -> N-acetylgalactosamine [cytosol]

2218. MAR08193
   N-acetylgalactosamine [cytosol] -> N-acetylgalactosamine [Golgi apparatus] Closed in the default model.

2219. N-Acetylgalactosamine Export
   N-acetylgalactosamine [cytosol] -> N-acetylgalactosamine [extracellular]
   Evidence: PMID 25901891 Closed in the default model.

2220. MAR08588
   maltose [cytosol] -> maltose [lysosome] Closed in the default model.

2221. MAR08590
   maltotriose [cytosol] -> maltotriose [lysosome] Closed in the default model.

2222. MAR08753
   methanol [cytosol] -> methanol [lysosome] Closed in the default model.

2223. MAR08765
   galactose [lysosome] -> galactose [cytosol]

2224. MAR04858
   galactose [cytosol] -> galactose [extracellular]
   Genes: SLC2A3 or SLC2A1 or SLC2A8 or SLC2A2 or SLC2A10
   Evidence: PMID 11780753, 11882499, 12750891, 16669350, 1701966, 3399500 Closed in the default model.

2225. MAR08876
   galactose [extracellular] + Na+ [extracellular] -> galactose [cytosol] + Na+ [cytosol]
   Genes: SLC5A9 Closed in the default model.

2226. D-Galactose Transport via Proton Symport, EC 2.4.1.92
   galactose [extracellular] + 2 H+ [extracellular] <-> galactose [cytosol] + 2 H+ [cytosol]
   Genes: SLC5A1
   Evidence: PMID 11024018, 11034615, 12748858, 2490366, 8063771

2227. MAR08877
   galactose [extracellular] + 2 Na+ [extracellular] -> galactose [cytosol] + 2 Na+ [cytosol]
   Genes: SLC5A1 Closed in the default model.

2228. Transport of D-Galactose from Extracellular Space to Cytosol of Mucosal Cells in Small Intestine
   ATP [cytosol] + galactose [extracellular] + H2O [cytosol] + 2 Na+ [extracellular] -> ADP [cytosol] + galactose [cytosol] + H+ [cytosol] + 2 Na+ [cytosol] + Pi [cytosol]
   Genes: SLC5A1
   Evidence: PMID 20522896, 14642859 Closed in the default model.

2229. MAR08858
   UDP [cytosol] <-> UDP [lysosome]

2230. MAR08875
   6-deoxy-L-galactose [lysosome] -> 6-deoxy-L-galactose [cytosol]

2231. MAR08885
   glucose [lysosome] -> glucose [cytosol]

2232. MAR05029
   glucose [cytosol] -> glucose [extracellular]
   Genes: SLC2A3 or SLC2A9 or SLC2A1 or SLC2A11 or SLC2A8 or SLC5A2 or SLC2A5 or SLC2A12 or SLC2A6 or SLC2A2 or SLC2A14 or SLC2A4 or SLC2A7 or SLC2A10
   Evidence: PMID 11780753, 11780754, 11882499, 16314530, 16669350, 9770484 Closed in the default model.

2233. MAR05450
   glucose [extracellular] + Na+ [extracellular] -> glucose [cytosol] + Na+ [cytosol]
   Genes: SLC5A9 or SLC5A2 or SLC5A12 or SLC5A10 or SLC5A11
   Evidence: PMID 12748858

2234. MAR07675
   glucose [cytosol] <-> glucose [Golgi apparatus]
   Genes: SLC2A1

2235. MAR05027
   glucose [cytosol] <-> glucose [endoplasmic reticulum]
   Genes: SLC2A1
   Evidence: PMID 11780753, 11780754, 11882499, 16314530, 16669350, 9770484

2236. Glucose Transport via Membrane Vesicle, EC 3.2.1.31
   glucose [endoplasmic reticulum] -> glucose [extracellular]
   Evidence: PMID 11882499 Closed in the default model.

2237. MAR08884
   glucose [extracellular] + 2 Na+ [extracellular] -> glucose [cytosol] + 2 Na+ [cytosol]
   Genes: SLC5A1 Closed in the default model.

2238. Transport of D-Glucose  via Proton Symport, EC 3.2.1.50
   glucose [extracellular] + 2 H+ [extracellular] -> glucose [cytosol] + 2 H+ [cytosol]
   Genes: SLC5A1
   Evidence: PMID 11024018, 11034615, 12748858, 2490366, 8063771 Closed in the default model.

2239. Transport of D-Glucose from Extracellular Space to Cytosol of Mucosal Cells in Small Intestine
   ATP [cytosol] + glucose [extracellular] + H2O [cytosol] + 2 Na+ [extracellular] -> ADP [cytosol] + glucose [cytosol] + H+ [cytosol] + 2 Na+ [cytosol] + Pi [cytosol]
   Genes: SLC5A1
   Evidence: PMID 20522896, 14642859 Closed in the default model.

2240. MAR08908
   H+ [cytosol] + L-iduronic acid [cytosol] <-> H+ [lysosome] + L-iduronic acid [lysosome]
   Genes: SLC17A5

2241. MAR09672
   fatty acid pool [lysosome] -> fatty acid pool [cytosol]

2242. MAR08720
   fatty acid pool [cytosol] -> fatty acid pool [extracellular] Closed in the default model.

2243. fatty acid pool transport (Cytosol to Peroxisome)
   fatty acid pool [cytosol] <-> fatty acid pool [peroxisome]

2244. MAR00612
   CDP-diacylglycerol-LD-PI pool [lysosome] -> CDP-diacylglycerol-LD-PI pool [endoplasmic reticulum] Closed in the default model.

2245. MAR04961
   N-acetylglucosamine [lysosome] -> N-acetylglucosamine [endoplasmic reticulum]
   Evidence: PMID 3988731, 6706970, 7050120 Closed in the default model.

2246. MAR05250
   PI pool [lysosome] -> PI pool [endoplasmic reticulum] Closed in the default model.

2247. MAR00467
   PI pool [cytosol] <-> PI pool [endoplasmic reticulum]

2248. MAR05251
   PC-LD pool [lysosome] -> PC-LD pool [endoplasmic reticulum] Closed in the default model.

2249. MAR00461
   PC-LD pool [cytosol] <-> PC-LD pool [endoplasmic reticulum]
   Genes: PCTP

2250. MAR05252
   PE-LD pool [lysosome] -> PE-LD pool [endoplasmic reticulum] Closed in the default model.

2251. Transport of Lysophosphatidylethanolamine
   2 PE-LD pool [cytosol] <-> 2 PE-LD pool [endoplasmic reticulum]
   Genes: FABP1
   Evidence: PMID 9555061, 18511927, 9054409, 9082452, 19019918

2252. MAR05253
   PS-LD pool [lysosome] -> PS-LD pool [endoplasmic reticulum] Closed in the default model.

2253. MAR05255
   2-lysolecithin pool [lysosome] -> 2-lysolecithin pool [endoplasmic reticulum] Closed in the default model.

2254. MAR09738
   (10Z)-heptadecenoic acid [lysosome] -> (10Z)-heptadecenoic acid [cytosol] Closed in the default model.

2255. MAR09739
   (11Z,14Z)-eicosadienoic acid [lysosome] -> (11Z,14Z)-eicosadienoic acid [cytosol] Closed in the default model.

2256. MAR09740
   (11Z,14Z,17Z)-eicosatrienoic acid [lysosome] -> (11Z,14Z,17Z)-eicosatrienoic acid [cytosol] Closed in the default model.

2257. MAR09741
   (13Z)-eicosenoic acid [lysosome] -> (13Z)-eicosenoic acid [cytosol] Closed in the default model.

2258. MAR09742
   (13Z)-octadecenoic acid [lysosome] -> (13Z)-octadecenoic acid [cytosol] Closed in the default model.

2259. MAR09743
   (13Z,16Z)-docosadienoic acid [lysosome] -> (13Z,16Z)-docosadienoic acid [cytosol] Closed in the default model.

2260. MAR09744
   (4Z,7Z,10Z,13Z,16Z)-DPA [lysosome] -> (4Z,7Z,10Z,13Z,16Z)-DPA [cytosol] Closed in the default model.

2261. MAR09745
   (6Z,9Z)-octadecadienoic acid [lysosome] -> (6Z,9Z)-octadecadienoic acid [cytosol] Closed in the default model.

2262. MAR09746
   (6Z,9Z,12Z,15Z,18Z)-TPA [lysosome] -> (6Z,9Z,12Z,15Z,18Z)-TPA [cytosol] Closed in the default model.

2263. MAR09747
   (6Z,9Z,12Z,15Z,18Z,21Z)-THA [lysosome] -> (6Z,9Z,12Z,15Z,18Z,21Z)-THA [cytosol] Closed in the default model.

2264. MAR09748
   (7Z)-octadecenoic acid [lysosome] -> (7Z)-octadecenoic acid [cytosol] Closed in the default model.

2265. MAR09749
   (7Z)-tetradecenoic acid [lysosome] -> (7Z)-tetradecenoic acid [cytosol] Closed in the default model.

2266. MAR09750
   (9E)-tetradecenoic acid [lysosome] -> (9E)-tetradecenoic acid [cytosol] Closed in the default model.

2267. MAR09751
   (9Z,12Z,15Z,18Z)-TTA [lysosome] -> (9Z,12Z,15Z,18Z)-TTA [cytosol] Closed in the default model.

2268. MAR09752
   (9Z,12Z,15Z,18Z,21Z)-TPA [lysosome] -> (9Z,12Z,15Z,18Z,21Z)-TPA [cytosol] Closed in the default model.

2269. MAR09753
   10,13,16,19-docosatetraenoic acid [lysosome] -> 10,13,16,19-docosatetraenoic acid [cytosol] Closed in the default model.

2270. MAR09754
   10,13,16-docosatriynoic acid [lysosome] -> 10,13,16-docosatriynoic acid [cytosol] Closed in the default model.

2271. MAR09755
   12,15,18,21-tetracosatetraenoic acid [lysosome] -> 12,15,18,21-tetracosatetraenoic acid [cytosol] Closed in the default model.

2272. MAR09756
   13,16,19-docosatrienoic acid [lysosome] -> 13,16,19-docosatrienoic acid [cytosol] Closed in the default model.

2273. MAR09757
   7-palmitoleic acid [lysosome] -> 7-palmitoleic acid [cytosol] Closed in the default model.

2274. MAR09758
   8,11-eicosadienoic acid [lysosome] -> 8,11-eicosadienoic acid [cytosol] Closed in the default model.

2275. MAR09759
   9-eicosenoic acid [lysosome] -> 9-eicosenoic acid [cytosol] Closed in the default model.

2276. MAR09760
   9-heptadecylenic acid [lysosome] -> 9-heptadecylenic acid [cytosol] Closed in the default model.

2277. MAR09761
   adrenic acid [lysosome] -> adrenic acid [cytosol] Closed in the default model.

2278. MAR09762
   arachidonate [lysosome] -> arachidonate [cytosol] Closed in the default model.

2279. MAR09763
   behenic acid [lysosome] -> behenic acid [cytosol] Closed in the default model.

2280. MAR09764
   cerotic acid [lysosome] -> cerotic acid [cytosol] Closed in the default model.

2281. MAR09765
   cis-cetoleic acid [lysosome] -> cis-cetoleic acid [cytosol] Closed in the default model.

2282. MAR09766
   cis-erucic acid [lysosome] -> cis-erucic acid [cytosol] Closed in the default model.

2283. MAR09767
   cis-gondoic acid [lysosome] -> cis-gondoic acid [cytosol] Closed in the default model.

2284. MAR09768
   cis-vaccenic acid [lysosome] -> cis-vaccenic acid [cytosol] Closed in the default model.

2285. MAR09769
   DHA [lysosome] -> DHA [cytosol] Closed in the default model.

2286. MAR09770
   dihomo-gamma-linolenate [lysosome] -> dihomo-gamma-linolenate [cytosol] Closed in the default model.

2287. MAR09771
   DPA [lysosome] -> DPA [cytosol] Closed in the default model.

2288. MAR09772
   eicosanoate [lysosome] -> eicosanoate [cytosol] Closed in the default model.

2289. MAR09773
   elaidate [lysosome] -> elaidate [cytosol] Closed in the default model.

2290. MAR09774
   EPA [lysosome] -> EPA [cytosol] Closed in the default model.

2291. MAR09775
   gamma-linolenate [lysosome] -> gamma-linolenate [cytosol] Closed in the default model.

2292. MAR09776
   henicosanoic acid [lysosome] -> henicosanoic acid [cytosol] Closed in the default model.

2293. MAR09777
   lauric acid [lysosome] -> lauric acid [cytosol] Closed in the default model.

2294. MAR09778
   lignocerate [lysosome] -> lignocerate [cytosol] Closed in the default model.

2295. MAR09779
   linoleate [lysosome] -> linoleate [cytosol] Closed in the default model.

2296. MAR09780
   linolenate [lysosome] -> linolenate [cytosol] Closed in the default model.

2297. MAR09781
   margaric acid [lysosome] -> margaric acid [cytosol] Closed in the default model.

2298. MAR09782
   mead acid [lysosome] -> mead acid [cytosol] Closed in the default model.

2299. MAR09783
   myristic acid [lysosome] -> myristic acid [cytosol] Closed in the default model.

2300. MAR09784
   nervonic acid [lysosome] -> nervonic acid [cytosol] Closed in the default model.

2301. MAR00339
   ATP [cytosol] + H2O [cytosol] + nervonic acid [cytosol] -> ADP [cytosol] + H+ [cytosol] + nervonic acid [extracellular] + Pi [cytosol]
   Genes: ABCA1 Closed in the default model.

2302. MAR00336
   nervonic acid [extracellular] -> nervonic acid [cytosol]
   Genes: SLC27A6 or FABP3 or SLC27A1 or CD36 or SLC27A3 or FABP2 or FABP1 or FABP7 or FABP5 or SLC27A4 or FABP6 or FABP4 or FABP12 or FABP9

2303. MAR08947, EC 6.2.1.-
   Na+ [extracellular] + nervonic acid [extracellular] -> Na+ [cytosol] + nervonic acid [cytosol]
   Genes: SLC27A6 or SLC27A1 or SLC27A3 or SLC27A4 Closed in the default model.

2304. Transport of 15-Tetracosenoate, Diffusion
   ATP [cytosol] + H2O [cytosol] + nervonic acid [extracellular] -> ADP [cytosol] + H+ [cytosol] + nervonic acid [cytosol] + Pi [cytosol]
   Genes: SLC27A5 or SLC27A6 or SLC27A1 or SLC27A2 or SLC27A3 or SLC27A4
   Evidence: PMID 16868315, 17901542, 16357361, 17495600 Closed in the default model.

2305. MAR09785
   nonadecylic acid [lysosome] -> nonadecylic acid [cytosol] Closed in the default model.

2306. MAR00281
   ATP [cytosol] + H2O [cytosol] + nonadecylic acid [cytosol] -> ADP [cytosol] + H+ [cytosol] + nonadecylic acid [extracellular] + Pi [cytosol]
   Genes: ABCA1 Closed in the default model.

2307. MAR00278
   nonadecylic acid [extracellular] -> nonadecylic acid [cytosol]
   Genes: SLC27A6 or FABP3 or SLC27A1 or CD36 or SLC27A3 or FABP2 or FABP1 or FABP7 or FABP5 or SLC27A4 or FABP6 or FABP4 or FABP12 or FABP9

2308. MAR09786
   oleate [lysosome] -> oleate [cytosol] Closed in the default model.

2309. MAR00265
   ATP [cytosol] + H2O [cytosol] + oleate [cytosol] -> ADP [cytosol] + H+ [cytosol] + oleate [extracellular] + Pi [cytosol]
   Genes: ABCA1
   Evidence: PMID 16858612

2310. MAR00262
   oleate [extracellular] -> oleate [cytosol]
   Genes: SLC27A6 or FABP3 or SLC27A1 or CD36 or SLC27A3 or FABP2 or FABP1 or FABP7 or FABP5 or SLC27A4 or FABP6 or FABP4 or FABP12 or FABP9
   Evidence: PMID 12883891, 12856180, 11023036, 1554704, 18021224, 4553030, 793184, 8725559, 8781017, 12739169 Closed in the default model.

2311. MAR08940, EC 6.2.1.-
   Na+ [extracellular] + oleate [extracellular] -> Na+ [cytosol] + oleate [cytosol]
   Genes: SLC27A6 or SLC27A1 or SLC27A3 or SLC27A4 Closed in the default model.

2312. Uptake of Octadecenoate
   ATP [cytosol] + CoA [cytosol] + oleate [extracellular] -> AMP [cytosol] + oleoyl-CoA [cytosol] + PPi [cytosol]
   Genes: SLC27A4
   Evidence: PMID 10518211, 20086080, 12856180, 26635907 Closed in the default model.

2313. Fatty Acid Intracellular Transport
   oleoyl-CoA [cytosol] <-> oleoyl-CoA [peroxisome]

2314. Postulated Transport Reaction, EC 2.3.1.86
   oleoyl-CoA [cytosol] -> oleoyl-CoA [mitochondria] Closed in the default model.

2315. MAR09787
   omega-3-arachidonic acid [lysosome] -> omega-3-arachidonic acid [cytosol] Closed in the default model.

2316. MAR00359
   ATP [cytosol] + H2O [cytosol] + omega-3-arachidonic acid [cytosol] -> ADP [cytosol] + H+ [cytosol] + omega-3-arachidonic acid [extracellular] + Pi [cytosol]
   Genes: ABCA1 Closed in the default model.

2317. MAR00356
   omega-3-arachidonic acid [extracellular] -> omega-3-arachidonic acid [cytosol]
   Genes: SLC27A6 or FABP3 or SLC27A1 or CD36 or SLC27A3 or FABP2 or FABP1 or FABP7 or FABP5 or SLC27A4 or FABP6 or FABP4 or FABP12 or FABP9

2318. MAR09788
   palmitate [lysosome] -> palmitate [cytosol] Closed in the default model.

2319. MAR09789
   palmitolate [lysosome] -> palmitolate [cytosol] Closed in the default model.

2320. MAR09790
   pentadecylic acid [lysosome] -> pentadecylic acid [cytosol] Closed in the default model.

2321. MAR00215
   ATP [cytosol] + H2O [cytosol] + pentadecylic acid [cytosol] -> ADP [cytosol] + H+ [cytosol] + pentadecylic acid [extracellular] + Pi [cytosol]
   Genes: ABCA1 Closed in the default model.

2322. MAR00212
   pentadecylic acid [extracellular] -> pentadecylic acid [cytosol]
   Genes: SLC27A6 or FABP3 or SLC27A1 or CD36 or SLC27A3 or FABP2 or FABP1 or FABP7 or FABP5 or SLC27A4 or FABP6 or FABP4 or FABP12 or FABP9

2323. MAR09791
   physeteric acid [lysosome] -> physeteric acid [cytosol] Closed in the default model.

2324. MAR00211
   ATP [cytosol] + H2O [cytosol] + physeteric acid [cytosol] -> ADP [cytosol] + H+ [cytosol] + physeteric acid [extracellular] + Pi [cytosol]
   Genes: ABCA1

2325. MAR00208
   physeteric acid [extracellular] -> physeteric acid [cytosol]
   Genes: SLC27A6 or FABP3 or SLC27A1 or CD36 or SLC27A3 or FABP2 or FABP1 or FABP7 or FABP5 or SLC27A4 or FABP6 or FABP4 or FABP12 or FABP9 Closed in the default model.

2326. MAR09792
   stearate [lysosome] -> stearate [cytosol] Closed in the default model.

2327. MAR00253
   ATP [cytosol] + H2O [cytosol] + stearate [cytosol] -> ADP [cytosol] + H+ [cytosol] + Pi [cytosol] + stearate [extracellular]
   Genes: ABCA1
   Evidence: PMID 16858612

2328. MAR00248
   stearate [extracellular] -> stearate [cytosol]
   Genes: SLC27A6 or FABP3 or SLC27A1 or CD36 or SLC27A3 or FABP2 or FABP1 or FABP7 or FABP5 or SLC27A4 or FABP6 or FABP4 or FABP12 or FABP9
   Evidence: PMID 12883891, 12856180, 11023036, 1554704, 18021224, 4553030, 793184, 8725559, 8781017, 12739169 Closed in the default model.

2329. MAR08941, EC 6.2.1.-
   Na+ [extracellular] + stearate [extracellular] -> Na+ [cytosol] + stearate [cytosol]
   Genes: SLC27A6 or SLC27A1 or SLC27A3 or SLC27A4 Closed in the default model.

2330. Uptake of Octadecanoate (N-C18:0)
   ATP [cytosol] + CoA [cytosol] + stearate [extracellular] -> AMP [cytosol] + PPi [cytosol] + stearoyl-CoA [cytosol]
   Evidence: PMID 10518211, 20086080, 12856180, 26635907 Closed in the default model.

2331. Fatty Acid Intracellular Transport, EC 2.4.99.7
   stearoyl-CoA [cytosol] -> stearoyl-CoA [peroxisome] Closed in the default model.

2332. Transport of Stearoyl Coenzyme A from Cytosol to Peroxisomes
   ATP [cytosol] + H2O [cytosol] + stearoyl-CoA [cytosol] -> ADP [cytosol] + H+ [cytosol] + Pi [cytosol] + stearoyl-CoA [peroxisome]
   Genes: ABCD1 Closed in the default model.

2333. MAR09793
   stearidonic acid [lysosome] -> stearidonic acid [cytosol]
   Genes: SLC27A5 Closed in the default model.

2334. MAR00355
   ATP [cytosol] + H2O [cytosol] + stearidonic acid [cytosol] -> ADP [cytosol] + H+ [cytosol] + Pi [cytosol] + stearidonic acid [extracellular]
   Genes: ABCA1 Closed in the default model.

2335. MAR00352
   stearidonic acid [extracellular] -> stearidonic acid [cytosol]
   Genes: SLC27A6 or FABP3 or SLC27A1 or CD36 or SLC27A3 or FABP2 or FABP1 or FABP7 or FABP5 or SLC27A4 or FABP6 or FABP4 or FABP12 or FABP9

2336. MAR09794
   tricosanoic acid [lysosome] -> tricosanoic acid [cytosol] Closed in the default model.

2337. MAR00329
   ATP [cytosol] + H2O [cytosol] + tricosanoic acid [cytosol] -> ADP [cytosol] + H+ [cytosol] + Pi [cytosol] + tricosanoic acid [extracellular]
   Genes: ABCA1

2338. MAR00326
   tricosanoic acid [extracellular] -> tricosanoic acid [cytosol]
   Genes: SLC27A6 or FABP3 or SLC27A1 or CD36 or SLC27A3 or FABP2 or FABP1 or FABP7 or FABP5 or SLC27A4 or FABP6 or FABP4 or FABP12 or FABP9 Closed in the default model.

2339. MAR09795
   tridecylic acid [lysosome] -> tridecylic acid [cytosol] Closed in the default model.

2340. MAR00194
   ATP [cytosol] + H2O [cytosol] + tridecylic acid [cytosol] -> ADP [cytosol] + H+ [cytosol] + Pi [cytosol] + tridecylic acid [extracellular]
   Genes: ABCA1 Closed in the default model.

2341. MAR00191
   tridecylic acid [extracellular] -> tridecylic acid [cytosol]
   Genes: SLC27A6 or FABP3 or SLC27A1 or CD36 or SLC27A3 or FABP2 or FABP1 or FABP7 or FABP5 or SLC27A4 or FABP6 or FABP4 or FABP12 or FABP9

2342. MAR09796
   ximenic acid [lysosome] -> ximenic acid [cytosol] Closed in the default model.

2343. MAR00347
   ATP [cytosol] + H2O [cytosol] + ximenic acid [cytosol] -> ADP [cytosol] + H+ [cytosol] + Pi [cytosol] + ximenic acid [extracellular]
   Genes: ABCA1 Closed in the default model.

2344. MAR00344
   ximenic acid [extracellular] -> ximenic acid [cytosol]
   Genes: SLC27A6 or FABP3 or SLC27A1 or CD36 or SLC27A3 or FABP2 or FABP1 or FABP7 or FABP5 or SLC27A4 or FABP6 or FABP4 or FABP12 or FABP9

2345. MAR00731
   ceramide pool [cytosol] -> ceramide pool [Golgi apparatus]
   Genes: CERT1 Closed in the default model.

2346. MAR00732
   CoA [cytosol] -> CoA [Golgi apparatus] Closed in the default model.

2347. MAR00918
   UDP-galactose [cytosol] + UMP [Golgi apparatus] <-> UDP-galactose [Golgi apparatus] + UMP [cytosol]
   Genes: SLC35A3 or SLC35D2 or SLC35B4 or SLC35D2-HSD17B3

2348. MAR07715
   UMP [cytosol] -> UMP [lysosome] Closed in the default model.

2349. MAR07204
   UDP-glucuronate [cytosol] + UMP [Golgi apparatus] <-> UDP-glucuronate [Golgi apparatus] + UMP [cytosol]

2350. MAR07433
   UDP-N-acetyl-D-galactosamine [cytosol] + UMP [Golgi apparatus] <-> UDP-N-acetyl-D-galactosamine [Golgi apparatus] + UMP [cytosol]
   Genes: SLC35A2

2351. MAR07434
   UDP-N-acetylglucosamine [cytosol] + UMP [Golgi apparatus] <-> UDP-N-acetylglucosamine [Golgi apparatus] + UMP [cytosol]
   Genes: SLC35D2 or SLC35D2-HSD17B3

2352. MAR04879
   UDP-glucose [cytosol] + UMP [endoplasmic reticulum] <-> UDP-glucose [endoplasmic reticulum] + UMP [cytosol]
   Evidence: PMID 9759482

2353. MAR04880
   UDP-glucuronate [cytosol] + UMP [endoplasmic reticulum] <-> UDP-glucuronate [endoplasmic reticulum] + UMP [cytosol]
   Genes: SLC35D1
   Evidence: PMID 9759482

2354. MAR08859
   UMP [cytosol] -> UMP [endoplasmic reticulum] Closed in the default model.

2355. MAR04881
   UDP-N-acetylglucosamine [cytosol] + UMP [endoplasmic reticulum] -> UDP-N-acetylglucosamine [endoplasmic reticulum] + UMP [cytosol]
   Genes: SLC35D2 or SLC35D2-HSD17B3
   Evidence: PMID 12759756, 17466261, 9759482

2356. MAR06385
   UDP-galactose [cytosol] + UMP [endoplasmic reticulum] -> UDP-galactose [endoplasmic reticulum] + UMP [cytosol]
   Genes: SLC35A2
   Evidence: PMID 12759756 Closed in the default model.

2357. MAR04892
   H2O [cytosol] <-> H2O [Golgi apparatus]

2358. MAR04955
   disialyl-T antigen [Golgi apparatus] -> disialyl-T antigen [cytosol] Closed in the default model.

2359. MAR07173
   disialyl-T antigen [cytosol] -> disialyl-T antigen [extracellular] Closed in the default model.

2360. MAR07201
   Xyl-L-Ser-[protein] [endoplasmic reticulum] -> Xyl-L-Ser-[protein] [Golgi apparatus]

2361. MAR07431
   [protein]-L-serine [cytosol] -> [protein]-L-serine [Golgi apparatus] Closed in the default model.

2362. MAR07437
   sialyl-Tn antigen [Golgi apparatus] -> sialyl-Tn antigen [cytosol] Closed in the default model.

2363. MAR07184
   sialyl-Tn antigen [cytosol] -> sialyl-Tn antigen [extracellular] Closed in the default model.

2364. MAR07693
   CMP [Golgi apparatus] + CMP-N-acetylneuraminate [cytosol] <-> CMP [cytosol] + CMP-N-acetylneuraminate [Golgi apparatus]
   Genes: SLC35A1

Subsystem: Transport reactions